AGORA2 Bifidobacterium bifidum PRL2010: Unassigned
Organism: Bifidobacterium bifidum PRL2010
3 reactions and 2 genes.

- ATP + D-glycerate → 3-Phospho-D-glycerate + ADP + H+ in the cytosol. ATP:(R)-Glycerate 3-Phosphotransferase Ec:2.7.1.31, encoded by 702459.6.peg.1435.
- Isocitrate + NADP+ ⇌ oxalatosuccinate(3-) + H+ + NADPH in the cytosol. Isocitrate:NADP+ Oxidoreductase (Decarboxylating) Ec:1.1.1.42, encoded by 702459.6.peg.1125.
- oxalatosuccinate(3-) + H+ → 2-Oxoglutarate + CO2 in the cytosol. Oxalosuccinate:NADP+ Oxidoreductase (Decarboxylating) Ec:1.1.1.42, encoded by 702459.6.peg.1125.

Genes: 702459.6.peg.1125, 702459.6.peg.1435